Others in Escherichia coli DEC8B
Subsystem of AGORA2 Escherichia coli DEC8B, a genome-scale metabolic model of Escherichia coli DEC8B, version 2.01. It holds 6 reactions and 8 genes.

1. Carnityl-CoA dehydratse (CRNCDH), EC 4.2.1.149
   L-Carnitinyl-CoA ⇌ crotonobetainyl-CoA + H2O  (cytosol)
   Genes: ECDEC8B_RS24555 or WP_000004397.1

2. 2,3-dihydroxybenzoate adenylate synthase (DHBS), EC 2.7.7.58
   2,3-Dihydroxybenzoate + ATP + H+ → (2,3-Dihydroxybenzoyl)adenylate + Diphosphate  (cytosol)
   Genes: ECDEC8B_RS21950

3. Protein arginine iminohydrolase (PARGIH)
   L-Arginyl-Protein + H2O + H+ ⇌ Ammonium + Protein L-citrulline  (cytosol)
   Genes: ECDEC8B_RS22370

4. NADPH protein-disulfide oxidoreductase (PRODTHLOX)
   NADP+ + Protein dithiol ⇌ H+ + NADPH + Protein disulfide  (cytosol)
   Genes: ECDEC8B_RS01555

5. triphosphoribosyl-dephospho-CoA synthase (TPRDPCOAS)
   ATP + Dephospho-CoA + H+ ⇌ Adenine + 2-(5-triphosphoribosyl)-3-dephospho-CoA  (cytosol)
   Genes: ECDEC8B_RS09860 or WP_001295473.1

6. Peptide-methionine thioredoxin-disulfide S-oxidoreductase (TRDOXOX)
   H2O + Peptide-L-methionine + Oxidized thioredoxin ⇌ Peptide-L-methionine (R)-S-oxide + Reduced thioredoxin  (cytosol)
   Genes: ECDEC8B_RS14895